Faecimonas_sp017886705_corn_gapFilled_adapted (ParkinsonLab/Chicken_microbiome): PEPTIDOGLYCANSYN-PWY2
Organism: an organism or community that the file does not name
11 reactions and 9 genes.

reaction | equation | compartment | EC | gene rule | PMID
rxn00461_c0: Phosphoenolpyruvate:UDP-N-acetyl-D-glucosamine 1-carboxyvinyl-transferase | UDP-N-acetylglucosamine + Phosphoenolpyruvate -> Phosphate + UDP-N-acetylglucosamine enolpyruvate | cytosol | 2.5.1.7 | k141_198_45001_46236 | -
rxn02284_c0: UDP-N-acetylmuramate:NADP+ oxidoreductase | H+ + NADH + UDP-N-acetylglucosamine enolpyruvate -> NAD + UDP-MurNAc | cytosol | 1.3.1.98, 1.1.1.158 | k141_187_44221_43325 | -
rxn02286_c0: UDP-N-acetylmuramate:L-alanine ligase (ADP-forming) | ATP + L-Alanine + UDP-MurNAc -> Phosphate + H+ + ADP + UDP-N-acetylmuramoyl-L-alanine | cytosol | 6.3.2.8 | k141_170_25918_24626 | -
rxn02008_c0: UDP-N-acetylmuramoyl-L-alanine:D-glutamate ligase(ADP-forming) | ATP + D-Glutamate + UDP-N-acetylmuramoyl-L-alanine -> Phosphate + H+ + ADP + UDP-N-acetylmuramoyl-L-alanyl-D-glutamate | cytosol | 6.3.2.9 | k141_80_4634_3300 | -
rxn02011_c0: UDP-N-acetylmuramoyl-L-alanyl-D-glutamate:(L)-meso-2,6-diaminoheptanedioate gamma-ligase (ADP-forming) | ATP + UDP-N-acetylmuramoyl-L-alanyl-D-glutamate + meso-2,6-Diaminopimelate -> Phosphate + H+ + ADP + UDP-N-acetylmuramoyl-L-alanyl-D-gamma-glutamyl-meso-2-6-diaminopimelate | cytosol | 6.3.2.13 | k141_187_30509_29130 or k141_214_13393_14757 | -
rxn02285_c0: UDP-N-acetylmuramate:NADP+ oxidoreductase | H+ + NADPH + UDP-N-acetylglucosamine enolpyruvate -> NADP + UDP-MurNAc | cytosol | 1.3.1.98, 1.1.1.158 | k141_187_44221_43325 | -
rxn00851_c0: D-AlanineD-Alanine ligase (ADP-forming) | ATP + 2 D-Alanine -> Phosphate + H+ + ADP + Ala-Ala | cytosol | 6.3.2.4 | k141_186_4841_3711 | -
rxn03903_c0: UDPMurAc(oyl-L-Ala-D-gamma-Glu-L-Lys-D-Ala-D-Ala):undecaprenyl-phosphate phospho-N-acetylmuramoyl-pentapeptide-transferase | Undecaprenylphosphate + UDPMurAc(oyl-L-Ala-D-gamma-Glu-L-Lys-D-Ala-D-Ala) <-> UMP + MurAc(oyl-L-Ala-D-gamma-Glu-L-Lys-D-Ala-D-Ala)-diphospho- undecaprenol | cytosol | 2.7.8.13 | k141_199_24397_25269 | -
rxn03904_c0: UDP-N-acetylmuramoyl-L-alanyl-gamma-D-glutamyl-meso-2,6-diaminopimeloyl-D-alanyl-D-alanine:undecaprenyl-phosphate phospho-N-acetylmuramoyl-pentapeptide-transferase | Undecaprenylphosphate + UDP-N-acetylmuramoyl-L-alanyl-D-glutamyl-6-carboxy-L-lysyl-D-alanyl- D-alanine <-> UMP + Undecaprenyl-diphospho-N-acetylmuramoyl-L-alanyl-D-glutamyl-meso-2-6-diaminopimeloyl-D-alanyl-D-alanine | cytosol | 2.7.8.13 | k141_199_24397_25269 | -
rxn03408_c0: UDP-N-acetyl-D-glucosamine:undecaprenyl-diphospho-N-acetylmuramoyl-L-alanyl-gamma-D-glutamyl-meso-2,6-diaminopimeloyl-D-alanyl-D-alanine 4-beta-N-acetylglucosaminlytransferase | UDP-N-acetylglucosamine + Undecaprenyl-diphospho-N-acetylmuramoyl-L-alanyl-D-glutamyl-meso-2-6-diaminopimeloyl-D-alanyl-D-alanine <-> UDP + Undecaprenyl-diphospho-N-acetylmuramoyl--N-acetylglucosamine-L-ala-D-glu-meso-2-6-diaminopimeloyl-D-ala-D-ala | cytosol | 2.4.1.227 | k141_187_45302_44232 | -
rxn03933_c0: UDP-N-acetyl-D-glucosamine:N-acetyl-alpha-D-muramyl(oyl-L-Ala-gamma-D-Glu-L-Lys-D-Ala-D-Ala)-diphosphoundecaprenol 4-beta-N-acetylglucosaminlytransferase | UDP-N-acetylglucosamine + MurAc(oyl-L-Ala-D-gamma-Glu-L-Lys-D-Ala-D-Ala)-diphospho- undecaprenol <-> UDP + Undecaprenyl-diphospho-N-acetylmuramoyl-(N-acetylglucosamine)-L-alanyl-gamma-D-glutamyl-L-lysyl-D-alanyl-D-alanine | cytosol | 2.4.1.227 | k141_187_45302_44232 | -

Genes: k141_198_45001_46236, k141_186_4841_3711, k141_80_4634_3300, k141_187_30509_29130, k141_214_13393_14757, k141_187_44221_43325, k141_170_25918_24626, k141_187_45302_44232, k141_199_24397_25269